One subsystem of Th1_Cell_SpecificModel (HelikarLab/COMO), a genome-scale metabolic model of Homo sapiens: 7 reactions.

- 1-Alpha,25-Dihydroxyvitamin D2 + H+ + NADPH + Oxygen -> 1-Alpha,24R,25-Trihydroxyvitamin D2 + H2O + NADP+ in the mitochondrion. 1-Alpha, 24R, 25-Vitamin D-Hydroxylase (D2), no gene assigned.
- Cholesta-5,7-Dien-3Beta-Ol -> Calciol in the cytoplasm. HMR 2114 (EC 1.14.99.9), no gene assigned.
- H+ + NADPH + Oxygen + Calciol -> Calcidiol + H2O + NADP+ in the cytoplasm. RE1303C (EC 1.11.1.7), no gene assigned.
- Calcidiol + H+ + NADPH + Oxygen -> (24R)-24,25-Dihydroxycalciol + H2O + NADP+ in the cytoplasm. RE2240 (EC 1.14.13.126), no gene assigned.
- Previtamin D3 <-> Calciol in the cytoplasm. Vitamin D3 Formation, no gene assigned. This reaction takes place in skin and needs body temperature based on Vitamins, G.F.M. Ball,2004, Blackwell publishing, 1st ed (book) pg.194 IT
- Cholesta-5,7-Dien-3Beta-Ol <-> Previtamin D3 in the cytoplasm. Previtamin D3 Formation, no gene assigned. This reaction takes place in skin and needs UV 290-305. based on Vitamins, G.F.M. Ball,2004, Blackwell publishing, 1st ed (book) pg.194 IT
- Previtamin D3 <-> Tachysterol 3 in the cytoplasm. Tachysterol 3 Formation (EC 1.8.1.9), no gene assigned. This reaction takes place in skin and needs UV 290-305. based on Vitamins, G.F.M. Ball,2004, Blackwell publishing, 1st ed (book) pg.194 IT

Subsystem: Vitamin D metabolism